# Cardiolipin Biosynthesis CL(14:0/22:0/i-24:0/i-24:0) (SMP0661565)

Organism: Rattus norvegicus
Category: Metabolite Pathway / Metabolic
Propagated by homology from SMP0221047

## Summary
Cardiolipin (CL) is an important component of the inner mitochondrial membrane where it constitutes about 20% of the total lipid composition. It is essential for the optimal function of numerous enzymes that are involved in mitochondrial energy metabolism (Wikipedia). Cardiolipin biosynthesis occurs mainly in the mitochondria, but there also exists an alternative synthesis route for CDP-diacylglycerol that takes place in the endoplasmic reticulum. This second route may supplement this pathway. All membrane-localized enzymes are coloured dark green in the image. First, dihydroxyacetone phosphate (or glycerone phosphate) from glycolysis is used by the cytosolic enzyme glycerol-3-phosphate dehydrogenase [NAD(+)] to synthesize sn-glycerol 3-phosphate. Second, the mitochondrial outer membrane enzyme glycerol-3-phosphate acyltransferase esterifies an acyl-group to the sn-1 position of sn-glycerol 3-phosphate to form 1-acyl-sn-glycerol 3-phosphate (lysophosphatidic acid or LPA). Third, the enzyme 1-acyl-sn-glycerol-3-phosphate acyltransferase converts LPA into phosphatidic acid (PA or 1,2-diacyl-sn-glycerol 3-phosphate) by esterifying an acyl-group to the sn-2 position of the glycerol backbone. PA is then transferred to the inner mitochondrial membrane to continue cardiolipin synthesis. Fourth, magnesium-dependent phosphatidate cytidylyltransferase catalyzes the conversion of PA into CDP-diacylglycerol. Fifth, CDP-diacylglycerol--glycerol-3-phosphate 3-phosphatidyltransferase synthesizes phosphatidylglycerophosphate (PGP). Sixth, phosphatidylglycerophosphatase and protein-tyrosine phosphatase dephosphorylates PGP to form phosphatidylglycerol (PG). Last, cardiolipin synthase catalyzes the synthesis of cardiolipin by transferring a phosphatidyl group from a second CDP-diacylglycerol to PG. It requires a divalent metal cation cofactor.

## References
PMID 15057822, PMID 22673903, PMID 15489334, PMID 15632090